Carbon fixation in photosynthetic organisms - Aquimarina sp. AD1
KEGG pathway aqa00710
Organism: Aquimarina sp. AD1 (Prokaryotes > Bacteria > Bacteroidota > Aquimarina)
The steps and any description are KEGG's general ones. This genome's genes are matched to them by orthology.
Class: Metabolism > Energy metabolism

CAM (Crassulacean acid metabolism), dark (module M00168, complete in this genome)
(1) Phosphoenolpyruvate + CO2 => Oxaloacetate. Orthophosphate + Oxaloacetate <=> H2O + Phosphoenolpyruvate + CO2 (R00345, EC 4.1.1.31). Catalysed by phosphoenolpyruvate carboxylase: D1815_04095.
(2) Oxaloacetate => (S)-Malate. (S)-Malate + NAD+ <=> Oxaloacetate + NADH + H+ (R00342, EC 1.1.1.37). Catalysed by malate dehydrogenase: mdh (D1815_22240).

Reductive pentose phosphate cycle (Calvin cycle) (module M00165, partly present)
(1) CO2 + D-Ribulose 1,5-bisphosphate => 3-Phospho-D-glycerate. Reaction R00024. No gene is listed for this step.
(2) 3-Phospho-D-glycerate => 3-Phospho-D-glyceroyl phosphate. ATP + 3-Phospho-D-glycerate <=> ADP + 3-Phospho-D-glyceroyl phosphate (R01512, EC 2.7.2.3). Catalysed by phosphoglycerate kinase: D1815_16760.
(3) 3-Phospho-D-glyceroyl phosphate => D-Glyceraldehyde 3-phosphate. D-Glyceraldehyde 3-phosphate + Orthophosphate + NAD+ <=> 3-Phospho-D-glyceroyl phosphate + NADH + H+ (R01061, EC 1.2.1.12). Catalysed by glyceraldehyde 3-phosphate dehydrogenase (phosphorylating): D1815_03005, gap (D1815_05990), gap (D1815_09240), gap (D1815_11205).
(4) D-Glyceraldehyde 3-phosphate <=> Glycerone phosphate (R01015, EC 5.3.1.1). Catalysed by triosephosphate isomerase (TIM): D1815_11465.
(5) D-Glyceraldehyde 3-phosphate + Glycerone phosphate => D-Fructose 1,6-bisphosphate. D-Fructose 1,6-bisphosphate <=> Glycerone phosphate + D-Glyceraldehyde 3-phosphate (R01068, EC 4.1.2.13). Catalysed by fructose-bisphosphate aldolase, class II: D1815_21710.
(6) D-Fructose 1,6-bisphosphate => D-Fructose 6-phosphate. D-Fructose 1,6-bisphosphate + H2O <=> D-Fructose 6-phosphate + Orthophosphate (R00762, EC 3.1.3.11). Catalysed by fructose-1,6-bisphosphatase I: D1815_18350.
(7) D-Fructose 6-phosphate + D-Glyceraldehyde 3-phosphate <=> D-Erythrose 4-phosphate + D-Xylulose 5-phosphate (R01067, EC 2.2.1.1). Catalysed by transketolase: D1815_09680, D1815_09685.
(8) D-Erythrose 4-phosphate + Glycerone phosphate => Sedoheptulose 1,7-bisphosphate. Sedoheptulose 1,7-bisphosphate <=> Glycerone phosphate + D-Erythrose 4-phosphate (R01829, EC 4.1.2.13). Catalysed by fructose-bisphosphate aldolase, class II: D1815_21710.
(9) From the product of step 7: D-Erythrose 4-phosphate + D-Fructose 6-phosphate => Sedoheptulose 7-phosphate + D-Glyceraldehyde 3-phosphate. Sedoheptulose 7-phosphate + D-Glyceraldehyde 3-phosphate <=> D-Erythrose 4-phosphate + D-Fructose 6-phosphate (R08575, EC 2.2.1.2). Catalysed by transaldolase: fsa (D1815_08595).
(10) From the product of step 8: Sedoheptulose 1,7-bisphosphate => Sedoheptulose 7-phosphate. Reaction R01845. No gene is listed for this step.
(11) Sedoheptulose 7-phosphate + D-Glyceraldehyde 3-phosphate <=> D-Ribose 5-phosphate + D-Xylulose 5-phosphate (R01641, EC 2.2.1.1). Catalysed by transketolase: D1815_09680, D1815_09685.
(12) D-Ribose 5-phosphate <=> D-Ribulose 5-phosphate (R01056, EC 5.3.1.6). Catalysed by ribose 5-phosphate isomerase B: rpiB (D1815_16630).
(13) From the product of step 11: D-Xylulose 5-phosphate => D-Ribulose 5-phosphate. D-Ribulose 5-phosphate <=> D-Xylulose 5-phosphate (R01529, EC 5.1.3.1). Catalysed by ribulose-phosphate 3-epimerase: D1815_21625.
(14) D-Ribulose 5-phosphate => D-Ribulose 1,5-bisphosphate. Reaction R01523. No gene is listed for this step.

Further reactions
- Oxaloacetate => Phosphoenolpyruvate. ATP + Oxaloacetate <=> ADP + Phosphoenolpyruvate + CO2 (R00341, EC 4.1.1.49). Catalysed by phosphoenolpyruvate carboxykinase (ATP): pckA (D1815_14805).
- (S)-Malate <=> Pyruvate + CO2. (S)-Malate + NADP+ <=> Pyruvate + CO2 + NADPH + H+ (R00216, EC 1.1.1.40). Catalysed by malate dehydrogenase (oxaloacetate-decarboxylating)(NADP+): D1815_19445.

Modules complete in this genome
- CAM (Crassulacean acid metabolism), dark (M00168)
